One subsystem of filtered-Reactions.tbl (DriesClose/Validation-PaRMMoSaHN), a genome-scale metabolic model of an organism or community that the file does not name: 5 reactions and 5 genes.

reaction | equation | compartment | EC | gene rule | PMID
Ethanol:NADP+ oxidoreductase | NADP + Ethanol <-> H+ + NADPH + Acetaldehyde | cytosol | 1.1.1.2 | NOEMGP_01005 or NOEMGP_01010 or NOEMGP_06640 | -
Glycerol:NADP+ oxidoreductase | NADP + Glycerol <-> H+ + NADPH + D-Glyceraldehyde | cytosol | 1.1.1.2 | NOEMGP_01005 or NOEMGP_01010 or NOEMGP_06640 | -
D-Xylonate hydro-lyase | D-Xylonate -> H2O + 2-Dehydro-3-deoxy-D-xylonate | cytosol | 4.2.1.82 | NOEMGP_08400 or NOEMGP_12845 | -
indole-3-ethanol:NADP+ oxidoreductase | NADP + Tryptophol <-> H+ + NADPH + Indoleacetaldehyde | cytosol | 1.1.1.2 | NOEMGP_01005 or NOEMGP_01010 or NOEMGP_06640 | -
6-Hydroxyhexanoate:NADP+ oxidoreductase | NADP + 6-Hydroxyhexanoate <-> H+ + NADPH + 6-Oxohexanoate | cytosol | 1.1.1.2 | NOEMGP_01005 or NOEMGP_01010 or NOEMGP_06640 | -

Genes: NOEMGP_01005, NOEMGP_01010, NOEMGP_06640, NOEMGP_08400, NOEMGP_12845

Subsystem: ethylene glycol biosynthesis (engineered)